Cardiolipin Biosynthesis CL(16:0/18:1(11Z)/18:2(9Z,12Z)/22:1(13Z)) (SMP0081082, PW082098)

Organism: Arabidopsis thaliana
Category: Metabolite Pathway / Metabolic

Description
Cardiolipin (CL) is an important component of the inner mitochondrial membrane, and it is essential for the optimal function of numerous enzymes that are involved in mitochondrial energy metabolism (Wikipedia). Cardiolipin biosynthesis occurs mainly in the mitochondria. All membrane-localized enzymes are coloured dark green in the image. First, dihydroxyacetone phosphate (or glycerone phosphate) from glycolysis is used by the chloroplastic enzyme glycerol-3-phosphate dehydrogenase [NAD(+)] to synthesize sn-glycerol 3-phosphate. Second, the mitochondrial enzyme glycerol-3-phosphate acyltransferase esterifies an acyl-group to the sn-1 position of sn-glycerol 3-phosphate to form 1-acyl-sn-glycerol 3-phosphate (lysophosphatidic acid or LPA). Third, the enzyme 1-acyl-sn-glycerol-3-phosphate acyltransferase converts LPA into phosphatidic acid (PA or 1,2-diacyl-sn-glycerol 3-phosphate) by esterifying an acyl-group to the sn-2 position of the glycerol backbone. PA is then transferred to the inner mitochondrial membrane to continue cardiolipin synthesis. Fourth, magnesium-dependent phosphatidate cytidylyltransferase catalyzes the conversion of PA into CDP-diacylglycerol. Fifth, CDP-diacylglycerol--glycerol-3-phosphate 3-phosphatidyltransferase synthesizes phosphatidylglycerophosphate (PGP). Sixth, phosphatidylglycerophosphatase and protein-tyrosine phosphatase dephosphorylates PGP to form phosphatidylglycerol (PG). Last, cardiolipin synthase catalyzes the synthesis of cardiolipin by transferring a phosphatidyl group from a second CDP-diacylglycerol to PG. It requires a divalent metal cation cofactor.

Proteins
Cardiolipin synthase (CMP-forming), mitochondrial (CLS, Q93YW7); Phosphatidate cytidylyltransferase 1 (CDS1, O04928); 1-acyl-sn-glycerol-3-phosphate acyltransferase 3 (LPAT3, Q9SYC8); Putative dual specificity protein phosphatase DSP8 (AT2G35680, Q9ZQP1); glycerol-3-phosphate acyltransferase 1 (GPAT1, Q9SHJ5); CDP-diacylglycerol--glycerol-3-phosphate 3-phosphatidyltransferase 1, chloroplastic (PGP1, O80952); Glycerol-3-phosphate dehydrogenase [NAD(+)] 1, chloroplastic (DHAPRD, Q9SCX9)

Metabolites
CDP-DG(16:0/18:1(11Z)); CDP-DG(18:2(9Z,12Z)/22:1(13Z)); CL(16:0/18:1(11Z)/18:2(9Z,12Z)/22:1(13Z)); Coenzyme A; Cytidine monophosphate; Cytidine triphosphate; Dihydroxyacetone phosphate; Glycerol 3-phosphate; Hydrogen Ion; LPA(16:0/0:0); NAD; NADH; PA(16:0/18:1(11Z)); PG(16:0/18:1(11Z)); PGP(16:0/18:1(11Z)); Palmityl-CoA; Phosphate; Pyrophosphate; Water; cis-Vaccenoyl-CoA

Reactions and transport
1. NADH + Dihydroxyacetone phosphate + Hydrogen Ion => NAD + Glycerol 3-phosphate; catalyst: Glycerol-3-phosphate dehydrogenase [NAD(+)], chloroplastic (DHAPRD)
2. Palmityl-CoA + Glycerol 3-phosphate => Coenzyme A + LPA(16:0/0:0); catalyst: glycerol-3-phosphate acyltransferase 1 (GPAT1)
3. LPA(16:0/0:0) + cis-Vaccenoyl-CoA => Coenzyme A + PA(16:0/18:1(11Z)); catalyst: 1-acyl-sn-glycerol-3-phosphate acyltransferase 3 (LPAT3)
4. Transport: PA(16:0/18:1(11Z)) [Mitochondrial Outer Membrane] => PA(16:0/18:1(11Z)) [Mitochondrial Inner Membrane]
5. Cytidine triphosphate + PA(16:0/18:1(11Z)) => CDP-DG(16:0/18:1(11Z)) + Pyrophosphate; catalyst: Phosphatidate cytidylyltransferase 1 (CDS1); EC 2.7.7.41
6. CDP-DG(16:0/18:1(11Z)) + Glycerol 3-phosphate => Cytidine monophosphate + PGP(16:0/18:1(11Z)); catalyst: CDP-diacylglycerol--glycerol-3-phosphate 3-phosphatidyltransferase 1, chloroplastic (PGP1); EC 2.7.8.5
7. Water + PGP(16:0/18:1(11Z)) => PG(16:0/18:1(11Z)) + Phosphate; catalyst: Putative dual specificity protein phosphatase DSP8 (AT2G35680)
8. CDP-DG(18:2(9Z,12Z)/22:1(13Z)) + PG(16:0/18:1(11Z)) => Cytidine monophosphate + CL(16:0/18:1(11Z)/18:2(9Z,12Z)/22:1(13Z)); catalyst: Cardiolipin synthase (CMP-forming), mitochondrial (CLS)

Linked pathways
Glycolysis via Dihydroxyacetone phosphate

References
PMID 22409430, PMID 22303259, PMID 9628582, PMID 27862469, PMID 14593172, PMID 12897259, PMID 11130712, PMID 14993207, PMID 9085581, PMID 12068104, PMID 10617197